2702.194 (emmamglass/bacterialvaginosis_interactions): genome-scale metabolic model of Gardnerella vaginalis
File 2702.194.sbml in the GitHub repository emmamglass/bacterialvaginosis_interactions.

The model has 776 reactions, 845 metabolites and 416 genes. Metabolites by compartment: cytosol 774, extracellular 71.
The model file names no subsystems; reactions are grouped by the subsystem or pathway that their identifiers have in BiGG, VMH, KEGG or MetaCyc, so a group may be only a fragment of its pathway.

Subsystems (reactions, genes):
- Reactions with no subsystem: 91, 49
- Exchange and demand reactions: 72, 0
- Transport: 64, 0
- Purine metabolism: 61, 52
- Pyrimidine metabolism: 34, 34
- Fatty acid biosynthesis: 33, 6
- Metabolism of xenobiotics by cytochrome P450: 20, 2
- Glycolysis / Gluconeogenesis: 18, 31
- Pentose phosphate pathway: 16, 21
- Cysteine and methionine metabolism: 15, 17
- Arginine and proline metabolism: 14, 12
- Phenylalanine, tyrosine and tryptophan biosynthesis: 14, 12
- One carbon pool by folate: 14, 10
- Starch and sucrose metabolism: 13, 19
- Amino sugar and nucleotide sugar metabolism: 13, 12
- Nicotinate and nicotinamide metabolism: 13, 14
- Glycine, serine and threonine metabolism: 11, 11
- Terpenoid backbone biosynthesis: 9, 6
- Alanine, aspartate and glutamate metabolism: 9, 13
- Pantothenate and CoA biosynthesis: 9, 6
- Porphyrin and chlorophyll metabolism: 8, 9
- Folate biosynthesis: 8, 5
- Peptidoglycan biosynthesis: 8, 6
- Thiamine metabolism: 8, 7
- Pentose and glucuronate interconversions: 7, 7
- Galactose metabolism: 7, 18
- Fructose and mannose metabolism: 7, 7
- Glycerophospholipid metabolism: 7, 6
- Ubiquinone and other terpenoid-quinone biosynthesis: 7, 4
- Drug metabolism - other enzymes: 6, 5
- Glycerolipid metabolism: 6, 7
- Phenylalanine metabolism: 6, 10
- Streptomycin biosynthesis: 6, 11
- Sphingolipid metabolism: 6, 6
- Propanoate metabolism: 5, 6
- Tyrosine metabolism: 5, 5
- Aminobenzoate degradation: 4, 5
- Valine, leucine and isoleucine degradation: 4, 3
- Selenocompound metabolism: 4, 11
- Riboflavin metabolism: 4, 3
- Drug metabolism - cytochrome P450: 4, 2
- Vitamin B6 metabolism: 4, 2
- Primary bile acid biosynthesis: 4, 1
- Pyruvate metabolism: 4, 4
- Glyoxylate and dicarboxylate metabolism: 3, 4
- Lysine biosynthesis: 3, 5
- Taurine and hypotaurine metabolism: 3, 2
- D-Glutamine and D-glutamate metabolism: 3, 4
- Methane metabolism: 3, 3
- Nitrogen metabolism: 3, 5
- Carbon fixation in photosynthetic organisms: 3, 3
- Valine, leucine and isoleucine biosynthesis: 3, 3
- Cyanoamino acid metabolism: 2, 2
- Chloroalkane and chloroalkene degradation: 2, 3
- Naphthalene degradation: 2, 2
- Fatty Acid Degradation: 2, 3
- Citrate cycle (TCA cycle): 2, 3
- molybdenum cofactor biosynthesis: 2, 4
- Aminoacyl-tRNA biosynthesis: 2, 4
- Tryptophan metabolism: 2, 3
- Biotin metabolism: 2, 2
- Glutathione metabolism: 2, 1
- Butanoate metabolism: 2, 2
- D-Alanine metabolism: 2, 4
- Inositol phosphate metabolism: 2, 1
- hypotaurine degradation: 2, 0
- archaetidylserine and archaetidylethanolamine biosynthesis: 2, 0
- fructoselysine and psicoselysine degradation: 2, 0
- pyoverdine I biosynthesis: 2, 0
- Carotenoid biosynthesis: 2, 0
- Phenylpropanoid biosynthesis: 1, 2
- Ascorbate and aldarate metabolism: 1, 1
- Retinol metabolism: 1, 1
- ribose phosphorylation: 1, 1
- Glycosphingolipid biosynthesis - ganglio series: 1, 3
- superpathway of seleno-compound metabolism: 1, 2
- Chlorocyclohexane and chlorobenzene degradation: 1, 1
- Limonene and pinene degradation: 1, 1
- Caprolactam degradation: 1, 1
- lactose degradation II: 1, 4
- Synthesis and degradation of ketone bodies: 1, 1
- base-degraded thiamine salvage: 1, 1
- Butirosin and neomycin biosynthesis: 1, 1
- enterobacterial common antigen biosynthesis: 1, 1
- Styrene degradation: 1, 2
- Steroid hormone biosynthesis: 1, 1
- Biosynthesis of unsaturated fatty acids: 1, 1
- phenazine-1-carboxylate biosynthesis: 1, 1
- Sulfur metabolism: 1, 1
- Biosynthesis of ansamycins: 1, 1
- Histidine metabolism: 1, 1
- S-methyl-5'-thioadenosine degradation III: 1, 1
- Fatty acid elongation: 1, 1
- cyanate degradation: 1, 2
- L-methionine biosynthesis IV (archaea): 1, 0
- assimilatory sulfate reduction II: 1, 0
- cellulose degradation I (cellulosome): 1, 0
- superpathway of phospholipid biosynthesis I (bacteria): 1, 0
- poly(ribitol phosphate) wall teichoic acid biosynthesis I (B. subtilis): 1, 0
- indole-3-acetate degradation: 1, 0
- L-proline biosynthesis II (from arginine): 1, 0
- superpathway of ergosterol biosynthesis I: 1, 0
- iron reduction and absorption: 1, 0
- hydrogen production I: 1, 0

Biomass reaction Biomass Reaction: 0.4 Protein biosynthesis + 0.15 RNA transcription + 0.05 DNA replication + 0.05 Lipid + 0.2 Cell Wall polymer + 0.2 Cofactor Pool + 20 H2O + 20 ATP => Biomass + 20 ADP + 20 Phosphate